# Biosynthesis of secondary metabolites - Brucella abortus NCTC 10505 (part 2 of 2)
KEGG pathway babc01110
Organism: Brucella abortus NCTC 10505 (Prokaryotes > Bacteria > Alphaproteobacteria > Brucella)
Genes are placed on KEGG's reference pathway by orthology. The organism may not use every step.

Further reactions
* Acetaldehyde <=> Acetate. Acetaldehyde + NAD+ + H2O <=> Acetate + NADH + H+ (R00710, EC 1.2.1.3). Catalysed by aldehyde dehydrogenase (NAD+): DO78_129, aldA (DO78_2512), DO78_2837.
* Acetate <=> Acetyl-CoA. ATP + Acetate + CoA <=> AMP + Diphosphate + Acetyl-CoA (R00235, EC 6.2.1.1). Catalysed by acetyl-CoA synthetase: acs (DO78_1664), DO78_2306.
* Acetaldehyde <=> Acetate. Acetaldehyde + NADP+ + H2O <=> Acetate + NADPH + H+ (R00711, EC 1.2.1.-). Catalysed by aldehyde dehydrogenase: DO78_128.
* Malonyl-CoA <=> Dodecanoyl-[acyl-carrier protein]. Malonyl-CoA + Acetyl-CoA <=> Dodecanoyl-[acyl-carrier protein] (R11671). Catalysed by 3-oxoacyl-[acyl-carrier protein] reductase: DO78_2273, DO78_2607, DO78_2836, DO78_3057, fabG (DO78_398); enoyl-[acyl-carrier protein] reductase I: DO78_2004, DO78_363; [acyl-carrier-protein] S-malonyltransferase: fabD.
* L-Aspartate <=> Oxaloacetate. L-Aspartate + 2-Oxoglutarate <=> Oxaloacetate + L-Glutamate (R00355, EC 2.6.1.1). Catalysed by aspartate aminotransferase: DO78_1378.
* Oxaloacetate <=> Phosphoenolpyruvate. ATP + Oxaloacetate <=> ADP + Phosphoenolpyruvate + CO2 (R00341, EC 4.1.1.49). Catalysed by phosphoenolpyruvate carboxykinase (ATP): pckA (DO78_1928).
* Phosphoenolpyruvate + Glycerone <=> Pyruvate + Glycerone phosphate (R01012, EC 2.7.1.121). Catalysed by phosphoenolpyruvate---glycerone phosphotransferase subunit DhaK: DO78_1499, DO78_1502.
* Pyruvate <=> Phosphoenolpyruvate. ATP + Pyruvate <=> ADP + Phosphoenolpyruvate (R00200, EC 2.7.1.40). Catalysed by pyruvate kinase: pyk (DO78_1613).
* Pyruvate <=> Acetyl-CoA. Pyruvate + CoA + NAD+ <=> Acetyl-CoA + CO2 + NADH + H+ (R00209, EC 1.2.1.104). Catalysed by pyruvate dehydrogenase E1 component subunit alpha: pdhA (DO78_1040); pyruvate dehydrogenase E1 component subunit beta: DO78_1039; dihydrolipoyl dehydrogenase: lpdA; pyruvate dehydrogenase E2 component (dihydrolipoyllysine-residue acetyltransferase): DO78_1038, DO78_3060.
* 4-Coumarate <=> 4-Hydroxystyrene. 4-Coumarate <=> 4-Hydroxystyrene + CO2 (R02952, EC 4.1.1.102). Catalysed by flavin prenyltransferase: DO78_2197.
* L-Tyrosine <=> 3-(4-Hydroxyphenyl)pyruvate. L-Tyrosine + 2-Oxoglutarate <=> 3-(4-Hydroxyphenyl)pyruvate + L-Glutamate (R00734, EC 2.6.1.1, 2.6.1.9). Catalysed by aspartate aminotransferase: DO78_1378; histidinol-phosphate aminotransferase: hisC, DO78_566.
* Dimethylallyl diphosphate <=> tRNA containing 6-isopentenyladenosine. Dimethylallyl diphosphate + tRNA adenine <=> Diphosphate + tRNA containing 6-isopentenyladenosine (R01122, EC 2.5.1.75). Catalysed by tRNA dimethylallyltransferase: miaA (DO78_1281).
* Dimethylallyl diphosphate <=> 1-Hydroxy-2-methyl-2-butenyl 4-diphosphate. Dimethylallyl diphosphate + 2 Oxidized ferredoxin + H2O <=> 1-Hydroxy-2-methyl-2-butenyl 4-diphosphate + 2 Reduced ferredoxin + 2 H+ (R08210, EC 1.17.7.4). Catalysed by 4-hydroxy-3-methylbut-2-en-1-yl diphosphate reductase: ispH.
* Menaquinone <=> Menaquinol. Menaquinone + H+ + NADH <=> Menaquinol + NAD+ (R02964, EC 1.6.5.2). Catalysed by NAD(P)H dehydrogenase (quinone): wrbA (DO78_958).
* Isochorismate <=> (2S,3S)-2,3-Dihydro-2,3-dihydroxybenzoate. Isochorismate + H2O <=> (2S,3S)-2,3-Dihydro-2,3-dihydroxybenzoate + Pyruvate (R03037, EC 3.3.2.1). Catalysed by bifunctional isochorismate lyase / aryl carrier protein: entB (DO78_3041).
* (2S,3S)-2,3-Dihydro-2,3-dihydroxybenzoate <=> 2,3-Dihydroxybenzoate. (2S,3S)-2,3-Dihydro-2,3-dihydroxybenzoate + NAD+ <=> 2,3-Dihydroxybenzoate + NADH + H+ (R01505, EC 1.3.1.28). Catalysed by 2,3-dihydro-2,3-dihydroxybenzoate dehydrogenase: DO78_3040.
* 2,3-Dihydroxybenzoate <=> Enterochelin. 6 ATP + 3 2,3-Dihydroxybenzoate + 3 L-Serine <=> Enterochelin + 6 AMP + 6 Diphosphate (R07644, EC 6.3.2.14). Catalysed by bifunctional isochorismate lyase / aryl carrier protein: entB; enterobactin synthetase component D / holo-[acyl-carrier protein] synthase: DO78_3038; 2,3-dihydroxybenzoate---[aryl-carrier protein] ligase: DO78_3042; L-serine---[L-seryl-carrier protein] ligase: DO78_3044.
* Phylloquinol <=> Phylloquinone. Phylloquinone + NADH + H+ <=> Phylloquinol + NAD+ (R03816, EC 1.6.5.2). Catalysed by NAD(P)H dehydrogenase (quinone): wrbA.
* 2-Oxoglutarate <=> Succinyl-CoA. 2-Oxoglutarate + CoA + NAD+ <=> Succinyl-CoA + CO2 + NADH + H+ (R08549, EC 1.2.1.105). Catalysed by 2-oxoglutarate dehydrogenase E1 component: sucA (DO78_1771); dihydrolipoyl dehydrogenase: lpdA; 2-oxoglutarate dehydrogenase E2 component (dihydrolipoamide succinyltransferase): sucB (DO78_1770).
* L-Glutamate <=> 2-Oxoglutarate. 2 L-Glutamate + NADP+ <=> L-Glutamine + 2-Oxoglutarate + NADPH + H+ (R00114, EC 1.4.1.13). Catalysed by glutamate synthase (NADPH) large chain: DO78_3076; glutamate synthase (NADPH) small chain: gltD (DO78_3077).
* L-Glutamate <=> L-Glutamyl 5-phosphate. ATP + L-Glutamate <=> ADP + L-Glutamyl 5-phosphate (R00239, EC 2.7.2.11). Catalysed by glutamate 5-kinase: proB (DO78_1694).
* L-Glutamate <=> N-Acetyl-L-glutamate. Acetyl-CoA + L-Glutamate <=> CoA + N-Acetyl-L-glutamate (R00259, EC 2.3.1.1). Catalysed by glutamate N-acetyltransferase / amino-acid N-acetyltransferase: argJ (DO78_1786).
* N-Acetyl-L-glutamate <=> N-Acetyl-L-glutamate 5-phosphate. ATP + N-Acetyl-L-glutamate <=> ADP + N-Acetyl-L-glutamate 5-phosphate (R02649, EC 2.7.2.8). Catalysed by acetylglutamate kinase: argB (DO78_2847).
* Uroporphyrinogen I <=> Coproporphyrinogen I. Uroporphyrinogen I <=> Coproporphyrinogen I + 4 CO2 (R04972, EC 4.1.1.37). Catalysed by uroporphyrinogen decarboxylase: hemE.
* Heme <=> Heme O. Heme + H2O + trans,trans-Farnesyl diphosphate <=> Heme O + Diphosphate (R07411, EC 2.5.1.141). Catalysed by heme o synthase: cyoE (DO78_408).
* Heme O <=> Heme A. Heme O + H2O + 2 Acceptor <=> Heme A + 2 Reduced acceptor (R07412, EC 1.17.99.9). Catalysed by heme a synthase: DO78_708.
* 3-Phospho-D-glycerate <=> 3-Phospho-D-glyceroyl phosphate. ATP + 3-Phospho-D-glycerate <=> ADP + 3-Phospho-D-glyceroyl phosphate (R01512, EC 2.7.2.3). Catalysed by phosphoglycerate kinase: DO78_1595.
* 3-Phospho-D-glycerate <=> 3-Phosphonooxypyruvate. 3-Phospho-D-glycerate + NAD+ <=> 3-Phosphonooxypyruvate + NADH + H+ (R01513, EC 1.1.1.95). Catalysed by D-3-phosphoglycerate dehydrogenase / 2-oxoglutarate reductase: serA (DO78_1556), DO78_2309.
* L-Serine <=> Pyruvate. L-Serine <=> Pyruvate + Ammonia (R00220, EC 4.3.1.17, 4.3.1.19). Catalysed by L-serine dehydratase: DO78_1082; threonine dehydratase: ilvA (DO78_960).
* L-Serine <=> O-Phospho-L-serine. O-Phospho-L-serine + H2O <=> L-Serine + Orthophosphate (R00582, EC 3.1.3.3). Catalysed by phosphoserine phosphatase: serB (DO78_1282).
* O-Phospho-L-serine <=> 3-Phosphonooxypyruvate. O-Phospho-L-serine + 2-Oxoglutarate <=> 3-Phosphonooxypyruvate + L-Glutamate (R04173, EC 2.6.1.52). Catalysed by phosphoserine aminotransferase: DO78_1557.
* L-Cystathionine <=> L-Homocysteine. L-Cystathionine + H2O <=> L-Homocysteine + Ammonia + Pyruvate (R01286, EC 4.4.1.13). Catalysed by cysteine-S-conjugate beta-lyase: metC (DO78_664).
* L-Homocysteine <=> L-Methionine. 5-Methyltetrahydrofolate + L-Homocysteine <=> Tetrahydrofolate + L-Methionine (R00946, EC 2.1.1.13). Catalysed by 5-methyltetrahydrofolate--homocysteine methyltransferase: metH (DO78_115).
* 2-(2'-Methylthio)ethylmalic acid <=> 3-(2'-Methylthio)ethylmalic acid (R08620, EC 4.2.1.170). Catalysed by 3-isopropylmalate/(R)-2-methylmalate dehydratase large subunit: leuC.
* 2-Oxo-5-methylthiopentanoic acid <=> Homomethionine. 2-Oxo-5-methylthiopentanoic acid + L-Amino acid <=> Homomethionine + 2-Oxo acid (R08622, EC 2.6.1.-). Catalysed by branched-chain amino acid aminotransferase: DO78_2507.
* D-Glycerate <=> 2-Phospho-D-glycerate. D-Glycerate + ATP <=> 2-Phospho-D-glycerate + ADP (R08572, EC 2.7.1.165). Catalysed by glycerate 2-kinase: DO78_308.
* 2-Phospho-D-glycerate <=> Phosphoenolpyruvate. 2-Phospho-D-glycerate <=> Phosphoenolpyruvate + H2O (R00658, EC 4.2.1.11). Catalysed by enolase 1/2/3: eno (DO78_1043).
* 2-Phospho-D-glycerate <=> 3-Phospho-D-glycerate (R01518, EC 5.4.2.11). Catalysed by 2,3-bisphosphoglycerate-dependent phosphoglycerate mutase: gpm1 (DO78_2871).
* Ammonia <=> L-Glutamine. L-Glutamine + H2O <=> L-Glutamate + Ammonia (R00256, EC 3.5.1.2, 6.3.5.5). Catalysed by glutaminase: glsA (DO78_2239); carbamoyl-phosphate synthase large subunit: carB; carbamoyl-phosphate synthase small subunit: carA; phosphoribosylformylglycinamidine synthase subunit PurQ / glutaminase: purQ (DO78_759).
* L-Proline <=> (S)-1-Pyrroline-5-carboxylate. L-Proline + NAD+ <=> (S)-1-Pyrroline-5-carboxylate + NADH + H+ (R01248, EC 1.5.1.2). Catalysed by pyrroline-5-carboxylate reductase: proC (DO78_2612).
* L-Proline <=> (S)-1-Pyrroline-5-carboxylate. L-Proline + NADP+ <=> (S)-1-Pyrroline-5-carboxylate + NADPH + H+ (R01251, EC 1.5.1.2). Catalysed by pyrroline-5-carboxylate reductase: proC.
* L-Proline <=> (S)-1-Pyrroline-5-carboxylate. L-Proline + Quinone <=> (S)-1-Pyrroline-5-carboxylate + Hydroquinone (R01253, EC 1.5.5.2). Catalysed by RHH-type transcriptional regulator, proline utilization regulon repressor / proline dehydrogenase / delta 1-pyrroline-5-carboxylate dehydrogenase: DO78_2558.
* ATP + Glycerol <=> ADP + sn-Glycerol 3-phosphate (R00847, EC 2.7.1.30). Catalysed by glycerol kinase: glpK (DO78_2298).
* Links D-Glyceraldehyde and D-Glycerate. D-Glyceraldehyde + NAD+ + H2O <=> D-Glycerate + NADH + H+ (R01752, EC 1.2.1.3). Catalysed by aldehyde dehydrogenase (NAD+): DO78_129, aldA, DO78_2837.
* CDP-diacylglycerol <=> Phosphatidylserine. CDP-diacylglycerol + L-Serine <=> CMP + Phosphatidylserine (R01800, EC 2.7.8.8). Catalysed by CDP-diacylglycerol---serine O-phosphatidyltransferase: pssA (DO78_386).
* Phosphatidylserine <=> Phosphatidylethanolamine. Phosphatidylserine <=> Phosphatidylethanolamine + CO2 (R02055, EC 4.1.1.65). Catalysed by phosphatidylserine decarboxylase: DO78_385.
* Phosphatidate <=> CDP-diacylglycerol. CTP + Phosphatidate <=> Diphosphate + CDP-diacylglycerol (R01799, EC 2.7.7.41). Catalysed by phosphatidate cytidylyltransferase: DO78_1065.
* CDP-diacylglycerol <=> Phosphatidylcholine. CDP-diacylglycerol + Choline <=> CMP + Phosphatidylcholine (R05794, EC 2.7.8.24). Catalysed by phosphatidylcholine synthase: pcs (DO78_2416).
* Phosphatidate <=> 1-Acyl-sn-glycerol 3-phosphate. Phosphatidate + CoA <=> 1-Acyl-sn-glycerol 3-phosphate + Acyl-CoA (R02241, EC 2.3.1.51). Catalysed by 1-acyl-sn-glycerol-3-phosphate acyltransferase: DO78_1834.
* 1,2-Diacyl-sn-glycerol <=> Phosphatidate. ATP + 1,2-Diacyl-sn-glycerol <=> ADP + Phosphatidate (R02240, EC 2.7.1.107). Catalysed by diacylglycerol kinase (ATP): DO78_924.
* Phosphatidylethanolamine <=> Phosphatidyl-N-methylethanolamine. S-Adenosyl-L-methionine + Phosphatidylethanolamine <=> S-Adenosyl-L-homocysteine + Phosphatidyl-N-methylethanolamine (R02056, EC 2.1.1.17). Catalysed by phosphatidylethanolamine/phosphatidyl-N-methylethanolamine N-methyltransferase: DO78_1964.
* Phosphatidyl-N-methylethanolamine <=> Phosphatidyl-N-dimethylethanolamine. S-Adenosyl-L-methionine + Phosphatidyl-N-methylethanolamine <=> S-Adenosyl-L-homocysteine + Phosphatidyl-N-dimethylethanolamine (R03424, EC 2.1.1.71). Catalysed by phosphatidylethanolamine/phosphatidyl-N-methylethanolamine N-methyltransferase: DO78_1964.
* Phosphatidyl-N-dimethylethanolamine <=> Phosphatidylcholine. S-Adenosyl-L-methionine + Phosphatidyl-N-dimethylethanolamine <=> S-Adenosyl-L-homocysteine + Phosphatidylcholine (R01320, EC 2.1.1.71). Catalysed by phosphatidylethanolamine/phosphatidyl-N-methylethanolamine N-methyltransferase: DO78_1964.
* ADP <=> ATP. ATP + NDP <=> ADP + Nucleoside triphosphate (R00331, EC 2.7.4.6). Catalysed by nucleoside-diphosphate kinase: DO78_618.
* L-Glutamate 5-semialdehyde <=> L-Glutamyl 5-phosphate. L-Glutamate 5-semialdehyde + Orthophosphate + NADP+ <=> L-Glutamyl 5-phosphate + NADPH + H+ (R03313, EC 1.2.1.41). Catalysed by glutamate-5-semialdehyde dehydrogenase: proA (DO78_1693).
* N-Acetyl-L-glutamate 5-semialdehyde <=> N-Acetyl-L-glutamate 5-phosphate. N-Acetyl-L-glutamate 5-semialdehyde + Orthophosphate + NADP+ <=> N-Acetyl-L-glutamate 5-phosphate + NADPH + H+ (R03443, EC 1.2.1.38). Catalysed by N-acetyl-gamma-glutamyl-phosphate reductase: argC (DO78_709).
* L-Ornithine <=> Putrescine. L-Ornithine <=> Putrescine + CO2 (R00670, EC 4.1.1.17). Catalysed by ornithine decarboxylase: DO78_3120.
* L-Ornithine <=> L-Proline. L-Ornithine <=> L-Proline + Ammonia (R00671, EC 4.3.1.12). Catalysed by ornithine cyclodeaminase: DO78_2721.
* sn-Glycerol 3-phosphate <=> Glycerone phosphate. sn-Glycerol 3-phosphate + NAD+ <=> Glycerone phosphate + NADH + H+ (R00842, EC 1.1.1.94). Catalysed by glycerol-3-phosphate dehydrogenase (NAD(P)+): DO78_1737.
* sn-Glycerol 3-phosphate <=> Glycerone phosphate. sn-Glycerol 3-phosphate + NADP+ <=> Glycerone phosphate + NADPH + H+ (R00844, EC 1.1.1.94). Catalysed by glycerol-3-phosphate dehydrogenase (NAD(P)+): DO78_1737.
* sn-Glycerol 3-phosphate <=> Glycerone phosphate. sn-Glycerol 3-phosphate + FAD <=> Glycerone phosphate + FADH2 (R00848, EC 1.1.5.3). Catalysed by glycerol-3-phosphate dehydrogenase: DO78_126.
* sn-Glycerol 3-phosphate <=> 1-Acyl-sn-glycerol 3-phosphate. Acyl phosphate + sn-Glycerol 3-phosphate <=> 1-Acyl-sn-glycerol 3-phosphate + Orthophosphate (R12241, EC 2.3.1.275). Catalysed by acyl phosphate:glycerol-3-phosphate acyltransferase: plsY (DO78_2445).
* D-Ribulose 5-phosphate <=> D-Xylulose 5-phosphate (R01529, EC 5.1.3.1). Catalysed by ribulose-phosphate 3-epimerase: rpe (DO78_767).
* 2-Polyprenyl-6-methoxyphenol <=> 2-Polyprenyl-6-methoxy-1,4-benzoquinone. 2-Polyprenyl-6-methoxyphenol + Oxygen <=> 2-Polyprenyl-6-methoxy-1,4-benzoquinone + H2O (R08773, EC 1.14.13.-). Catalysed by 2-octaprenyl-6-methoxyphenol hydroxylase: DO78_1746, DO78_2417.
* 2-Polyprenyl-6-methoxy-1,4-benzoquinone <=> 2-Polyprenyl-3-methyl-6-methoxy-1,4-benzoquinone. 2-Polyprenyl-6-methoxy-1,4-benzoquinone + S-Adenosyl-L-methionine <=> 2-Polyprenyl-3-methyl-6-methoxy-1,4-benzoquinone + S-Adenosyl-L-homocysteine (R08774). Catalysed by demethylmenaquinone methyltransferase / 2-methoxy-6-polyprenyl-1,4-benzoquinol methylase: DO78_2884.
* D-Fructose 1,6-bisphosphate <=> Glycerone phosphate + D-Glyceraldehyde 3-phosphate (R01068, EC 4.1.2.13). Catalysed by fructose-bisphosphate aldolase, class II: fba (DO78_2695).
* D-Glyceraldehyde 3-phosphate <=> Glycerone phosphate (R01015, EC 5.3.1.1). Catalysed by triosephosphate isomerase (TIM): tpiA (DO78_1048).
* D-Glyceraldehyde 3-phosphate <=> 3-Phospho-D-glyceroyl phosphate. D-Glyceraldehyde 3-phosphate + Orthophosphate + NAD+ <=> 3-Phospho-D-glyceroyl phosphate + NADH + H+ (R01061, EC 1.2.1.12). Catalysed by glyceraldehyde 3-phosphate dehydrogenase (phosphorylating): gap (DO78_1594).
* D-Glyceraldehyde 3-phosphate + D-Fructose 6-phosphate <=> D-Erythrose 4-phosphate + D-Xylulose 5-phosphate. D-Fructose 6-phosphate + D-Glyceraldehyde 3-phosphate <=> D-Erythrose 4-phosphate + D-Xylulose 5-phosphate (R01067, EC 2.2.1.1). Catalysed by transketolase: tkt (DO78_1593).
* D-Glyceraldehyde 3-phosphate + Sedoheptulose 7-phosphate <=> D-Xylulose 5-phosphate + D-Ribose 5-phosphate. Sedoheptulose 7-phosphate + D-Glyceraldehyde 3-phosphate <=> D-Ribose 5-phosphate + D-Xylulose 5-phosphate (R01641, EC 2.2.1.1). Catalysed by transketolase: tkt.
* D-Ribose 5-phosphate <=> 5-Phospho-alpha-D-ribose 1-diphosphate. ATP + D-Ribose 5-phosphate <=> AMP + 5-Phospho-alpha-D-ribose 1-diphosphate (R01049, EC 2.7.6.1). Catalysed by ribose-phosphate pyrophosphokinase: prs (DO78_1410).
* D-Ribose 5-phosphate <=> D-Ribulose 5-phosphate (R01056, EC 5.3.1.6). Catalysed by ribose 5-phosphate isomerase A: rpiA (DO78_920).
* D-Glyceraldehyde 3-phosphate + Sedoheptulose 7-phosphate <=> D-Erythrose 4-phosphate + D-Fructose 6-phosphate. Sedoheptulose 7-phosphate + D-Glyceraldehyde 3-phosphate <=> D-Erythrose 4-phosphate + D-Fructose 6-phosphate (R08575, EC 2.2.1.2). Catalysed by transaldolase: fsa (DO78_1658).
* D-Fructose 6-phosphate <=> D-Fructose 1,6-bisphosphate. D-Fructose 1,6-bisphosphate + H2O <=> D-Fructose 6-phosphate + Orthophosphate (R00762, EC 3.1.3.11). Catalysed by fructose-1,6-bisphosphatase I: DO78_2696; fructose-1,6-bisphosphatase II / sedoheptulose-1,7-bisphosphatase: glpX (DO78_1173).
* 2-Oxoadipate <=> Glutaryl-CoA. 2-Oxoadipate + CoA + NAD+ <=> Glutaryl-CoA + CO2 + NADH + H+ (R01933, EC 1.2.1.-). Catalysed by dihydrolipoyl dehydrogenase: lpdA; 2-oxoglutarate dehydrogenase E2 component (dihydrolipoamide succinyltransferase): sucB.
* Glutaryl-CoA <=> Crotonoyl-CoA. Glutaryl-CoA + Electron-transferring flavoprotein <=> Crotonoyl-CoA + Reduced electron-transferring flavoprotein + CO2 (R02488, EC 1.3.8.6). Catalysed by glutaryl-CoA dehydrogenase: DO78_997.
* Indole <=> L-Tryptophan. L-Serine + Indole <=> L-Tryptophan + H2O (R00674, EC 4.2.1.20). Catalysed by tryptophan synthase alpha chain: trpA; tryptophan synthase beta chain: trpB.
* L-Arginine <=> Urea + L-Ornithine. L-Arginine + H2O <=> L-Ornithine + Urea (R00551, EC 3.5.3.1). Catalysed by arginase: rocF (DO78_2722).
* Agmatine <=> Putrescine. Agmatine + H2O <=> Putrescine + Urea (R01157, EC 3.5.3.11). Catalysed by agmatinase: DO78_1799, speB (DO78_710).
* Propanoyl-CoA <=> (S)-Methylmalonyl-CoA. ATP + Propanoyl-CoA + HCO3- <=> ADP + Orthophosphate + (S)-Methylmalonyl-CoA (R01859, EC 6.4.1.3). Catalysed by propionyl-CoA carboxylase alpha subunit: pccA (DO78_1094); propionyl-CoA carboxylase beta subunit: pccB (DO78_1093).
* Prephenate <=> 3-(4-Hydroxyphenyl)pyruvate. Prephenate + NAD+ <=> 3-(4-Hydroxyphenyl)pyruvate + CO2 + NADH + H+ (R01728, EC 1.3.1.12). Catalysed by cyclohexadieny/prephenate dehydrogenase: DO78_1829.
* Isocitrate <=> Oxalosuccinate. Isocitrate + NADP+ <=> Oxalosuccinate + NADPH + H+ (R01899, EC 1.1.1.42). Catalysed by isocitrate dehydrogenase: DO78_1104.
* Oxalosuccinate <=> 2-Oxoglutarate. Oxalosuccinate <=> 2-Oxoglutarate + CO2 (R00268, EC 1.1.1.42). Catalysed by isocitrate dehydrogenase: DO78_1104.
* (S)-Malate <=> Fumarate. (S)-Malate <=> Fumarate + H2O (R01082, EC 4.2.1.2). Catalysed by fumarate hydratase, class I: DO78_868; fumarate hydratase, class II: fumC (DO78_2106).
* D-Glucose 1-phosphate <=> alpha-D-Glucose 6-phosphate (R00959, EC 5.4.2.2). Catalysed by phosphoglucomutase: pgm (DO78_2074).
* alpha-D-Glucose 6-phosphate <=> beta-D-Glucose 6-phosphate (R02739, EC 5.3.1.9). Catalysed by glucose-6-phosphate isomerase: DO78_243.
* beta-D-Glucose 6-phosphate <=> D-Glucono-1,5-lactone 6-phosphate. beta-D-Glucose 6-phosphate + NADP+ <=> D-Glucono-1,5-lactone 6-phosphate + NADPH + H+ (R02736, EC 1.1.1.363, 1.1.1.49). Catalysed by glucose-6-phosphate 1-dehydrogenase: zwf (DO78_2608).
* D-Glucono-1,5-lactone 6-phosphate <=> 6-Phospho-D-gluconate. D-Glucono-1,5-lactone 6-phosphate + H2O <=> 6-Phospho-D-gluconate (R02035, EC 3.1.1.31). Catalysed by 6-phosphogluconolactonase: pgl (DO78_2609).
* 6-Phospho-D-gluconate <=> D-Ribulose 5-phosphate. 6-Phospho-D-gluconate + NADP+ <=> D-Ribulose 5-phosphate + CO2 + NADPH + H+ (R01528, EC 1.1.1.44). Catalysed by 6-phosphogluconate dehydrogenase: gnd (DO78_3130).
* 6-Phospho-D-gluconate <=> D-Ribulose 5-phosphate. 6-Phospho-D-gluconate + NAD+ <=> D-Ribulose 5-phosphate + CO2 + NADH + H+ (R10221, EC 1.1.1.343). Catalysed by 6-phosphogluconate dehydrogenase: gnd.
* beta-D-Glucose 6-phosphate <=> D-Glucono-1,5-lactone 6-phosphate. beta-D-Glucose 6-phosphate + NAD+ <=> D-Glucono-1,5-lactone 6-phosphate + NADH + H+ (R10907, EC 1.1.1.363). Catalysed by glucose-6-phosphate 1-dehydrogenase: zwf.
* alpha-D-Glucose 6-phosphate <=> beta-D-Fructose 6-phosphate (R02740, EC 5.3.1.9). Catalysed by glucose-6-phosphate isomerase: DO78_243.
* alpha-D-Glucose 6-phosphate <=> D-Fructose 6-phosphate (R13199, EC 5.3.1.9). Catalysed by glucose-6-phosphate isomerase: DO78_243.
* D-Glucose 1-phosphate <=> D-Glucose 6-phosphate (R08639, EC 5.4.2.2). Catalysed by phosphoglucomutase: pgm.
* D-Glucose 6-phosphate <=> D-Glucose. ATP + D-Glucose <=> ADP + D-Glucose 6-phosphate (R00299, EC 2.7.1.2). Catalysed by glucokinase: glk (DO78_2868).
* D-Glucose 6-phosphate <=> D-Fructose 6-phosphate (R00771, EC 5.3.1.9). Catalysed by glucose-6-phosphate isomerase: DO78_243.
* 1D-myo-Inositol 3-phosphate <=> myo-Inositol. 1D-myo-Inositol 3-phosphate + H2O <=> myo-Inositol + Orthophosphate (R01187, EC 3.1.3.25). Catalysed by myo-inositol-1(or 4)-monophosphatase: suhB (DO78_1579), DO78_2124, DO78_2554.
* myo-Inositol <=> 2,4,6/3,5-Pentahydroxycyclohexanone. myo-Inositol + NAD+ <=> 2,4,6/3,5-Pentahydroxycyclohexanone + NADH + H+ (R01183, EC 1.1.1.18). Catalysed by myo-inositol 2-dehydrogenase / D-chiro-inositol 1-dehydrogenase: idhA (DO78_2548).
* L-Homoserine <=> O-Succinyl-L-homoserine. Succinyl-CoA + L-Homoserine <=> CoA + O-Succinyl-L-homoserine (R01777, EC 2.3.1.46). Catalysed by homoserine O-succinyltransferase/O-acetyltransferase: metA (DO78_2340).
* Succinate <=> Succinyl-CoA. ATP + Succinate + CoA <=> ADP + Orthophosphate + Succinyl-CoA (R00405, EC 6.2.1.5). Catalysed by succinyl-CoA synthetase alpha subunit: sucD (DO78_1772); succinyl-CoA synthetase beta subunit: sucC (DO78_1773).
* Succinate <=> Fumarate. Quinone + Succinate <=> Hydroquinone + Fumarate (R02164, EC 1.3.5.1). Catalysed by succinate dehydrogenase flavoprotein subunit: sdhA (DO78_1749); succinate dehydrogenase iron-sulfur subunit: DO78_1748; succinate dehydrogenase cytochrome b subunit: sdhC (DO78_1751); succinate dehydrogenase membrane anchor subunit: sdhD (DO78_1750).
* Succinate <=> Succinyl-CoA. Succinyl-CoA + Acetate <=> Acetyl-CoA + Succinate (R10343, EC 2.8.3.18). Catalysed by succinyl-CoA:acetate CoA-transferase: DO78_967.
* L-Threonine <=> Glycine. L-Threonine <=> Glycine + Acetaldehyde (R00751, EC 4.1.2.48). Catalysed by threonine aldolase: psald (DO78_3075).
* L-Threonine <=> 2-Oxobutanoate. L-Threonine <=> 2-Oxobutanoate + Ammonia (R00996, EC 4.3.1.19). Catalysed by threonine dehydratase: ilvA.
* Penicillin <=> 6-Aminopenicillanate. Penicillin + H2O <=> Carboxylate + 6-Aminopenicillanate (R02170, EC 3.5.1.11). Catalysed by penicillin G amidase: acyII (DO78_2907).
* Fe-coproporphyrin III <=> Coproporphyrin III. Fe-coproporphyrin III + 2 H+ <=> Coproporphyrin III + Fe2+ (R11329, EC 4.99.1.9). Catalysed by protoporphyrin/coproporphyrin ferrochelatase: hemH.
* Aminofructose 6-phosphate <=> Iminoerythrose 4-phosphate. Aminofructose 6-phosphate + D-Ribose 5-phosphate <=> Iminoerythrose 4-phosphate + Sedoheptulose 7-phosphate (R06590, EC 2.2.1.1). Catalysed by transketolase: tkt.
* AMP <=> ADP. ATP + AMP <=> 2 ADP (R00127, EC 2.7.4.3). Catalysed by adenylate kinase: DO78_1116, DO78_647.
* IMP <=> 1-(5'-Phosphoribosyl)-5-formamido-4-imidazolecarboxamide. IMP + H2O <=> 1-(5'-Phosphoribosyl)-5-formamido-4-imidazolecarboxamide (R01127, EC 3.5.4.10). Catalysed by phosphoribosylaminoimidazolecarboxamide formyltransferase / IMP cyclohydrolase: purH (DO78_1669).
* IMP <=> Xanthosine 5'-phosphate. IMP + NAD+ + H2O <=> Xanthosine 5'-phosphate + NADH + H+ (R01130, EC 1.1.1.205). Catalysed by IMP dehydrogenase: guaB (DO78_2248).
* Xanthosine 5'-phosphate <=> Xanthine. Xanthosine 5'-phosphate + Diphosphate <=> Xanthine + 5-Phospho-alpha-D-ribose 1-diphosphate (R02142, EC 2.4.2.22, 2.4.2.8). Catalysed by hypoxanthine phosphoribosyltransferase: hpt (DO78_1825); xanthine phosphoribosyltransferase: DO78_955.
* Xanthosine 5'-phosphate <=> Xanthosine. Xanthosine 5'-phosphate + H2O <=> Xanthosine + Orthophosphate (R02719, EC 3.1.3.5). Catalysed by 5'/3'-nucleotidase: surE (DO78_801).
* L-Asparagine <=> L-Aspartate. L-Asparagine + H2O <=> L-Aspartate + Ammonia (R00485, EC 3.5.1.1). Catalysed by L-asparaginase: DO78_1802, DO78_1804.
* Sulfate <=> Adenylyl sulfate. ATP + Sulfate <=> Diphosphate + Adenylyl sulfate (R00529, EC 2.7.7.4). Catalysed by bifunctional enzyme CysN/CysC: cysC (DO78_120); sulfate adenylyltransferase subunit 2: cysD (DO78_119).
* Ethanol <=> Acetaldehyde. Ethanol + NAD+ <=> Acetaldehyde + NADH + H+ (R00754, EC 1.1.1.1). Catalysed by alcohol dehydrogenase: DO78_2568, DO78_769; S-(hydroxymethyl)glutathione dehydrogenase / alcohol dehydrogenase: DO78_58; alcohol dehydrogenase, propanol-preferring: DO78_130, DO78_974.
* 5-Phosphoribosylamine <=> 5-Phospho-alpha-D-ribose 1-diphosphate. 5-Phosphoribosylamine + Diphosphate + L-Glutamate <=> L-Glutamine + 5-Phospho-alpha-D-ribose 1-diphosphate + H2O (R01072, EC 2.4.2.14). Catalysed by amidophosphoribosyltransferase: purF (DO78_388).
* L-Leucine <=> 4-Methyl-2-oxopentanoate. L-Leucine + 2-Oxoglutarate <=> 4-Methyl-2-oxopentanoate + L-Glutamate (R01090, EC 2.6.1.42). Catalysed by branched-chain amino acid aminotransferase: DO78_2507.
* Butanoyl-CoA <=> Crotonoyl-CoA. Butanoyl-CoA + FAD <=> FADH2 + Crotonoyl-CoA (R01175, EC 1.3.8.1, 1.3.8.7). Catalysed by butyryl-CoA dehydrogenase: DO78_2302; acyl-CoA dehydrogenase: DO78_2628.
* alpha-D-Glucose <=> beta-D-Glucose (R01602, EC 5.1.3.3). Catalysed by aldose 1-epimerase: galm (DO78_775).
* beta-D-Glucose <=> beta-D-Glucose 6-phosphate. ATP + beta-D-Glucose <=> ADP + beta-D-Glucose 6-phosphate (R01600, EC 2.7.1.2). Catalysed by glucokinase: glk.
* Apo-[acyl-carrier protein] <=> Acyl-carrier protein. CoA + Apo-[acyl-carrier protein] <=> Adenosine 3',5'-bisphosphate + Acyl-carrier protein (R01625, EC 2.7.8.7). Catalysed by holo-[acyl-carrier protein] synthase: acpS (DO78_586); enterobactin synthetase component D / holo-[acyl-carrier protein] synthase: DO78_3038.
* alpha-D-Glucose <=> alpha-D-Glucose 6-phosphate. ATP + alpha-D-Glucose <=> ADP + alpha-D-Glucose 6-phosphate (R01786, EC 2.7.1.2). Catalysed by glucokinase: glk.
* (S)-3-Hydroxybutanoyl-CoA <=> Acetoacetyl-CoA. (S)-3-Hydroxybutanoyl-CoA + NAD+ <=> Acetoacetyl-CoA + NADH + H+ (R01975, EC 1.1.1.35). Catalysed by 3-hydroxyacyl-CoA dehydrogenase / enoyl-CoA hydratase / 3-hydroxybutyryl-CoA epimerase: DO78_2624.
* N-Acetylornithine <=> N-Acetyl-L-glutamate 5-semialdehyde. N-Acetylornithine + 2-Oxoglutarate <=> N-Acetyl-L-glutamate 5-semialdehyde + L-Glutamate (R02283, EC 2.6.1.11). Catalysed by acetylornithine/N-succinyldiaminopimelate aminotransferase: argD (DO78_257).
* (S)-3-Hydroxybutanoyl-CoA <=> Crotonoyl-CoA. (S)-3-Hydroxybutanoyl-CoA <=> Crotonoyl-CoA + H2O (R03026, EC 4.2.1.150, 4.2.1.17). Catalysed by enoyl-CoA hydratase: DO78_2018, DO78_2905; short-chain-enoyl-CoA hydratase: DO78_1883; 3-hydroxyacyl-CoA dehydrogenase / enoyl-CoA hydratase / 3-hydroxybutyryl-CoA epimerase: DO78_2624.
* (S)-2-Methylbutanoyl-CoA <=> 2-Methylbut-2-enoyl-CoA. (S)-2-Methylbutanoyl-CoA + Acceptor <=> 2-Methylbut-2-enoyl-CoA + Reduced acceptor (R03172, EC 1.3.8.1, 1.3.8.7). Catalysed by butyryl-CoA dehydrogenase: DO78_2302; acyl-CoA dehydrogenase: DO78_2628.
* Links (S)-2-Methylbutanoyl-CoA and CoA. (S)-2-Methylbutanoyl-CoA + Enzyme N6-(dihydrolipoyl)lysine <=> CoA + [Dihydrolipoyllysine-residue (2-methylpropanoyl)transferase] S-(2-methylbutanoyl)dihydrolipoyllysine (R03174, EC 2.3.1.168). Catalysed by 2-oxoisovalerate dehydrogenase E2 component (dihydrolipoyl transacylase): bkdB (DO78_2373).
* 5-Phosphoribosylamine <=> 5'-Phosphoribosylglycinamide. ATP + 5-Phosphoribosylamine + Glycine <=> ADP + Orthophosphate + 5'-Phosphoribosylglycinamide (R04144, EC 6.3.4.13). Catalysed by phosphoribosylamine---glycine ligase: purD (DO78_358).
* 5'-Phosphoribosylglycinamide <=> 5'-Phosphoribosyl-N-formylglycinamide. 10-Formyltetrahydrofolate + 5'-Phosphoribosylglycinamide <=> Tetrahydrofolate + 5'-Phosphoribosyl-N-formylglycinamide (R04325, EC 2.1.2.2). Catalysed by phosphoribosylglycinamide formyltransferase 1: purN (DO78_633).
* 5'-Phosphoribosyl-N-formylglycinamide <=> 2-(Formamido)-N1-(5'-phosphoribosyl)acetamidine. ATP + 5'-Phosphoribosyl-N-formylglycinamide + L-Glutamine + H2O <=> ADP + Orthophosphate + 2-(Formamido)-N1-(5'-phosphoribosyl)acetamidine + L-Glutamate (R04463, EC 6.3.5.3). Catalysed by phosphoribosylformylglycinamidine synthase subunit PurS: purS (DO78_760); phosphoribosylformylglycinamidine synthase subunit PurQ / glutaminase: purQ; phosphoribosylformylglycinamidine synthase subunit PurL: purL (DO78_756).
* 2-(Formamido)-N1-(5'-phosphoribosyl)acetamidine <=> Aminoimidazole ribotide. ATP + 2-(Formamido)-N1-(5'-phosphoribosyl)acetamidine <=> ADP + Orthophosphate + Aminoimidazole ribotide (R04208, EC 6.3.3.1). Catalysed by phosphoribosylformylglycinamidine cyclo-ligase: purM (DO78_634).
* Aminoimidazole ribotide <=> 5-Carboxyamino-1-(5-phospho-D-ribosyl)imidazole. ATP + Aminoimidazole ribotide + HCO3- <=> ADP + Orthophosphate + 5-Carboxyamino-1-(5-phospho-D-ribosyl)imidazole (R07404, EC 6.3.4.18). Catalysed by 5-(carboxyamino)imidazole ribonucleotide synthase: purK (DO78_1610).
* 5-Carboxyamino-1-(5-phospho-D-ribosyl)imidazole <=> 1-(5-Phospho-D-ribosyl)-5-amino-4-imidazolecarboxylate (R07405, EC 5.4.99.18). Catalysed by 5-(carboxyamino)imidazole ribonucleotide mutase: purE (DO78_1609).
* 1-(5-Phospho-D-ribosyl)-5-amino-4-imidazolecarboxylate <=> 1-(5'-Phosphoribosyl)-5-amino-4-(N-succinocarboxamide)-imidazole. ATP + 1-(5-Phospho-D-ribosyl)-5-amino-4-imidazolecarboxylate + L-Aspartate <=> ADP + Orthophosphate + 1-(5'-Phosphoribosyl)-5-amino-4-(N-succinocarboxamide)-imidazole (R04591, EC 6.3.2.6). Catalysed by phosphoribosylaminoimidazole-succinocarboxamide synthase: purC (DO78_761).
* 1-(5'-Phosphoribosyl)-5-amino-4-(N-succinocarboxamide)-imidazole <=> 1-(5'-Phosphoribosyl)-5-amino-4-imidazolecarboxamide. 1-(5'-Phosphoribosyl)-5-amino-4-(N-succinocarboxamide)-imidazole <=> Fumarate + 1-(5'-Phosphoribosyl)-5-amino-4-imidazolecarboxamide (R04559, EC 4.3.2.2). Catalysed by adenylosuccinate lyase: purB (DO78_766).
* 1-(5'-Phosphoribosyl)-5-amino-4-imidazolecarboxamide <=> 1-(5'-Phosphoribosyl)-5-formamido-4-imidazolecarboxamide. 10-Formyltetrahydrofolate + 1-(5'-Phosphoribosyl)-5-amino-4-imidazolecarboxamide <=> Tetrahydrofolate + 1-(5'-Phosphoribosyl)-5-formamido-4-imidazolecarboxamide (R04560, EC 2.1.2.3). Catalysed by phosphoribosylaminoimidazolecarboxamide formyltransferase / IMP cyclohydrolase: purH.
* (2S,3S)-3-Hydroxy-2-methylbutanoyl-CoA <=> 2-Methylacetoacetyl-CoA. (2S,3S)-3-Hydroxy-2-methylbutanoyl-CoA + NAD+ <=> 2-Methylacetoacetyl-CoA + NADH + H+ (R04203, EC 1.1.1.35). Catalysed by 3-hydroxyacyl-CoA dehydrogenase / enoyl-CoA hydratase / 3-hydroxybutyryl-CoA epimerase: DO78_2624.
* (2S,3S)-3-Hydroxy-2-methylbutanoyl-CoA <=> 2-Methylbut-2-enoyl-CoA. (2S,3S)-3-Hydroxy-2-methylbutanoyl-CoA <=> 2-Methylbut-2-enoyl-CoA + H2O (R04204, EC 4.2.1.17). Catalysed by enoyl-CoA hydratase: DO78_2018, DO78_2905; 3-hydroxyacyl-CoA dehydrogenase / enoyl-CoA hydratase / 3-hydroxybutyryl-CoA epimerase: DO78_2624.
* 2-Octaprenyl-6-methoxy-1,4-benzoquinone <=> 2-Octaprenyl-3-methyl-6-methoxy-1,4-benzoquinone. 2-Octaprenyl-6-methoxy-1,4-benzoquinone + S-Adenosyl-L-methionine <=> 2-Octaprenyl-3-methyl-6-methoxy-1,4-benzoquinone + S-Adenosyl-L-homocysteine (R04990). Catalysed by demethylmenaquinone methyltransferase / 2-methoxy-6-polyprenyl-1,4-benzoquinol methylase: DO78_2884.
* 2-Octaprenyl-3-methyl-5-hydroxy-6-methoxy-1,4-benzoquinone <=> Ubiquinone-8. 2-Octaprenyl-3-methyl-5-hydroxy-6-methoxy-1,4-benzoquinone + S-Adenosyl-L-methionine <=> Ubiquinone-8 + S-Adenosyl-L-homocysteine (R05614, EC 2.1.1.64). Catalysed by 2-polyprenyl-6-hydroxyphenyl methylase / 3-demethylubiquinone-9 3-methyltransferase: ubiG.
* UDP-glucose <=> D-Glucose 1-phosphate. UTP + D-Glucose 1-phosphate <=> Diphosphate + UDP-glucose (R00289, EC 2.7.7.9). Catalysed by UTP--glucose-1-phosphate uridylyltransferase: galU (DO78_3094).
* D-Fructose <=> D-Fructose 6-phosphate. ATP + D-Fructose <=> ADP + D-Fructose 6-phosphate (R00760, EC 2.7.1.4). Catalysed by fructokinase: DO78_44.
* (S)-3-Methyl-2-oxopentanoic acid + Enzyme N6-(lipoyl)lysine <=> [Dihydrolipoyllysine-residue (2-methylpropanoyl)transferase] S-(2-methylbutanoyl)dihydrolipoyllysine + CO2 (R04225, EC 1.2.4.4). Catalysed by 2-oxoisovalerate dehydrogenase E1 component subunit alpha: bkdA1 (DO78_2371); 2-oxoisovalerate dehydrogenase E1 component subunit beta: bkdA2 (DO78_2372); 2-oxoisovalerate dehydrogenase E1 component: DO78_2902, DO78_3059.
* Prephytoene diphosphate <=> all-trans-Phytoene + Diphosphate (R07270, EC 2.5.1.32). Catalysed by 15-cis-phytoene synthase: DO78_808.
* Enzyme N6-(dihydrolipoyl)lysine + NAD+ <=> Enzyme N6-(lipoyl)lysine + NADH + H+ (R07618, EC 1.8.1.4). Catalysed by dihydrolipoyl dehydrogenase: lpdA.

Other genes on the map
* hss (DO78_3101): homospermidine synthase [K00808; EC 2.5.1.44]
* ppdK (DO78_438): pyruvate, phosphate dikinase [K01006; EC 2.7.9.1]
* plsX (DO78_697): fatty acid/phospholipid synthesis protein PlsX [K03621; EC 2.3.1.274]
* DO78_2194: SCP-2 sterol transfer family protein [K24843]

Modules complete in this genome
* Valine/isoleucine biosynthesis, pyruvate => valine / 2-oxobutanoate => isoleucine (M00019)
* Cysteine biosynthesis, serine => cysteine (M00021)
* Shikimate pathway, phosphoenolpyruvate + erythrose-4P => chorismate (M00022)
* Tryptophan biosynthesis, chorismate => tryptophan (M00023)
* Histidine biosynthesis, PRPP => histidine (M00026)
* Glyoxylate cycle (M00012)
* Threonine biosynthesis, aspartate => homoserine => threonine (M00018)
* Leucine biosynthesis, 2-oxoisovalerate => 2-oxoisocaproate (M00432)
